# Sulfur cycle - Candidatus Nitrosotenuis sp. DW1
KEGG pathway niu01320
Organism: Candidatus Nitrosotenuis sp. DW1 (Prokaryotes > Archaea > Nitrososphaerota > Nitrosotenuis)
Genes are placed on KEGG's reference pathway by orthology. The organism may not use every step.
Class: Pathway map

## Assimilatory sulfate reduction, sulfate => H2S (module M00176, complete in this genome)
1) Sulfate => Adenylyl sulfate. ATP + Sulfate <=> Diphosphate + Adenylyl sulfate (R00529, EC 2.7.7.4). Catalysed by sulfate adenylyltransferase: sat (DSQ19_10230).
2) Adenylyl sulfate => 3'-Phosphoadenylyl sulfate. ATP + Adenylyl sulfate <=> ADP + 3'-Phosphoadenylyl sulfate (R00509, EC 2.7.1.25). Catalysed by adenylylsulfate kinase: cysC (DSQ19_10355).
3) 3'-Phosphoadenylyl sulfate => Sulfite. Thioredoxin + 3'-Phosphoadenylyl sulfate <=> Thioredoxin disulfide + Sulfite + Adenosine 3',5'-bisphosphate (R02021, EC 1.8.4.8). Catalysed by phosphoadenosine phosphosulfate reductase: DSQ19_10235.
4) Sulfite => Hydrogen sulfide. Hydrogen sulfide + 6 Oxidized ferredoxin + 3 H2O <=> Sulfite + 6 Reduced ferredoxin + 6 H+ (R00859, EC 1.8.7.1). Catalysed by sulfite reductase (ferredoxin): DSQ19_03800.

## Modules complete in this genome
- Assimilatory sulfate reduction, sulfate => H2S (M00176)
